# Vitamin B6 metabolism - Halomonas sp. SH5A2
KEGG pathway hash00750
Organism: Halomonas sp. SH5A2 (Prokaryotes > Bacteria > other Gammaproteobacteria > Halomonas)
Derived from the reference map by orthology, which does not show that the pathway is active here.
Class: Metabolism > Metabolism of cofactors and vitamins

Pyridoxal phosphate biosynthesis, erythrose-4P => pyridoxal-P (module M00124, complete in this genome)
Step 1: D-Erythrose 4-phosphate <=> 4-Phospho-D-erythronate. D-Erythrose 4-phosphate + NAD+ + H2O <=> 4-Phospho-D-erythronate + NADH + H+ (R01825, EC 1.2.1.72). Catalysed by D-erythrose 4-phosphate dehydrogenase: HXW73_01695.
Step 2: 4-Phospho-D-erythronate <=> 2-Oxo-3-hydroxy-4-phosphobutanoate. 4-Phospho-D-erythronate + NAD+ <=> 2-Oxo-3-hydroxy-4-phosphobutanoate + NADH + H+ (R04210, EC 1.1.1.290). Catalysed by erythronate-4-phosphate dehydrogenase: pdxB (HXW73_05590).
Step 3: 2-Oxo-3-hydroxy-4-phosphobutanoate <=> O-Phospho-4-hydroxy-L-threonine. O-Phospho-4-hydroxy-L-threonine + 2-Oxoglutarate <=> 2-Oxo-3-hydroxy-4-phosphobutanoate + L-Glutamate (R05085, EC 2.6.1.52). Catalysed by phosphoserine aminotransferase: serC (HXW73_08170).
Step 4: O-Phospho-4-hydroxy-L-threonine => 2-Amino-3-oxo-4-phosphonooxybutyrate. O-Phospho-4-hydroxy-L-threonine + NAD+ <=> 2-Amino-3-oxo-4-phosphonooxybutyrate + NADH + H+ (R05681, EC 1.1.1.262). Catalysed by 4-hydroxythreonine-4-phosphate dehydrogenase: pdxA (HXW73_13400).
Step 5: 2-Amino-3-oxo-4-phosphonooxybutyrate => 3-Amino-2-oxopropyl phosphate. 2-Amino-3-oxo-4-phosphonooxybutyrate <=> 3-Amino-2-oxopropyl phosphate + CO2 (R07406, EC 1.1.1.262). Catalysed by 4-hydroxythreonine-4-phosphate dehydrogenase: pdxA.
Step 6: 3-Amino-2-oxopropyl phosphate => Pyridoxine phosphate. 3-Amino-2-oxopropyl phosphate + 1-Deoxy-D-xylulose 5-phosphate <=> Pyridoxine phosphate + Orthophosphate + 2 H2O (R05838, EC 2.6.99.2). Catalysed by pyridoxine 5-phosphate synthase: pdxJ (HXW73_07125).
Step 7: Pyridoxine phosphate => Pyridoxal phosphate. Pyridoxine phosphate + Oxygen <=> Hydrogen peroxide + Pyridoxal phosphate (R00278, EC 1.4.3.5). Catalysed by pyridoxamine 5'-phosphate oxidase: pdxH (HXW73_08885).

Further reactions
- O-Phospho-4-hydroxy-L-threonine => 4-Hydroxy-L-threonine. O-Phospho-4-hydroxy-L-threonine + H2O <=> 4-Hydroxy-L-threonine + Orthophosphate (R05086, EC 4.2.3.1). Catalysed by threonine synthase: HXW73_02245.
- Pyridoxine <=> Pyridoxal. Pyridoxine + Oxygen <=> Pyridoxal + Hydrogen peroxide (R01711, EC 1.4.3.5). Catalysed by pyridoxamine 5'-phosphate oxidase: pdxH.
- Pyridoxamine phosphate => Pyridoxal phosphate. Pyridoxamine phosphate + H2O + Oxygen <=> Pyridoxal phosphate + Ammonia + Hydrogen peroxide (R00277, EC 1.4.3.5). Catalysed by pyridoxamine 5'-phosphate oxidase: pdxH.
- Pyridoxamine <=> Pyridoxal. Pyridoxamine + H2O + Oxygen <=> Pyridoxal + Ammonia + Hydrogen peroxide (R01710, EC 1.4.3.5). Catalysed by pyridoxamine 5'-phosphate oxidase: pdxH.

Modules complete in this genome
- Pyridoxal phosphate biosynthesis, erythrose-4P => pyridoxal-P (M00124)
